# Biosynthesis of secondary metabolites - Microbacterium sp. BDGP8
KEGG pathway mibd01110
Organism: Microbacterium sp. BDGP8 (Prokaryotes > Bacteria > Actinomycetota > Microbacterium)
Derived from the reference map by orthology, which does not show that the pathway is active here.
Only part of this genome's gene assignments is listed here.
Class: Pathway map

Histidine biosynthesis, PRPP => histidine (module M00026, complete in this genome)
(1) 5-Phospho-alpha-D-ribose 1-diphosphate <=> 1-(5-Phospho-D-ribosyl)-ATP. 1-(5-Phospho-D-ribosyl)-ATP + Diphosphate <=> ATP + 5-Phospho-alpha-D-ribose 1-diphosphate (R01071, EC 2.4.2.17). Catalysed by ATP phosphoribosyltransferase: hisG (P6897_08655).
(2) 1-(5-Phospho-D-ribosyl)-ATP <=> Phosphoribosyl-AMP. Reaction R04035.
(3) Phosphoribosyl-AMP <=> 5-(5-Phospho-D-ribosylaminoformimino)-1-(5-phosphoribosyl)-imidazole-4-carboxamide. Phosphoribosyl-AMP + H2O <=> 5-(5-Phospho-D-ribosylaminoformimino)-1-(5-phosphoribosyl)-imidazole-4-carboxamide (R04037, EC 3.5.4.19). Catalysed by phosphoribosyl-AMP cyclohydrolase: hisI (P6897_08645).
(4) 5-(5-Phospho-D-ribosylaminoformimino)-1-(5-phosphoribosyl)-imidazole-4-carboxamide <=> N-(5'-Phospho-D-1'-ribulosylformimino)-5-amino-1-(5''-phospho-D-ribosyl)-4-imidazolecarboxamide. Reaction R04640.
(5) N-(5'-Phospho-D-1'-ribulosylformimino)-5-amino-1-(5''-phospho-D-ribosyl)-4-imidazolecarboxamide <=> D-erythro-1-(Imidazol-4-yl)glycerol 3-phosphate. N-(5'-Phospho-D-1'-ribulosylformimino)-5-amino-1-(5''-phospho-D-ribosyl)-4-imidazolecarboxamide + L-Glutamine <=> D-erythro-1-(Imidazol-4-yl)glycerol 3-phosphate + 1-(5'-Phosphoribosyl)-5-amino-4-imidazolecarboxamide + L-Glutamate (R04558, EC 4.3.2.10). Catalysed by imidazole glycerol-phosphate synthase subunit HisH: hisH (P6897_05135).
(6) D-erythro-1-(Imidazol-4-yl)glycerol 3-phosphate <=> 3-(Imidazol-4-yl)-2-oxopropyl phosphate. Reaction R03457.
(7) 3-(Imidazol-4-yl)-2-oxopropyl phosphate <=> L-Histidinol phosphate. Reaction R03243.
(8) L-Histidinol phosphate <=> L-Histidinol. L-Histidinol phosphate + H2O <=> L-Histidinol + Orthophosphate (R03013, EC 3.1.3.15). Catalysed by histidinol-phosphatase: P6897_07310.
(9) L-Histidinol <=> L-Histidinal. L-Histidinol + NAD+ <=> L-Histidinal + NADH + H+ (R03012, EC 1.1.1.23). Catalysed by histidinol dehydrogenase: hisD (P6897_06100).
(10) L-Histidinal <=> L-Histidine. L-Histidinal + H2O + NAD+ <=> L-Histidine + NADH + H+ (R01163, EC 1.1.1.23). Catalysed by histidinol dehydrogenase: hisD.

C5 isoprenoid biosynthesis, non-mevalonate pathway (module M00096, complete in this genome)
(1) D-Glyceraldehyde 3-phosphate + Pyruvate <=> 1-Deoxy-D-xylulose 5-phosphate. Reaction R05636.
(2) 1-Deoxy-D-xylulose 5-phosphate <=> 2-C-Methyl-D-erythritol 4-phosphate. 2-C-Methyl-D-erythritol 4-phosphate + NADP+ <=> 1-Deoxy-D-xylulose 5-phosphate + NADPH + H+ (R05688, EC 1.1.1.267). Catalysed by 1-deoxy-D-xylulose-5-phosphate reductoisomerase: dxr (P6897_11665).
(3) 2-C-Methyl-D-erythritol 4-phosphate <=> 4-(Cytidine 5'-diphospho)-2-C-methyl-D-erythritol. 2-C-Methyl-D-erythritol 4-phosphate + CTP <=> 4-(Cytidine 5'-diphospho)-2-C-methyl-D-erythritol + Diphosphate (R05633, EC 2.7.7.60). Catalysed by 2-C-methyl-D-erythritol 4-phosphate cytidylyltransferase / 2-C-methyl-D-erythritol 2,4-cyclodiphosphate synthase: ispD (P6897_10860).
(4) 4-(Cytidine 5'-diphospho)-2-C-methyl-D-erythritol <=> 2-Phospho-4-(cytidine 5'-diphospho)-2-C-methyl-D-erythritol. Reaction R05634.
(5) 2-Phospho-4-(cytidine 5'-diphospho)-2-C-methyl-D-erythritol <=> 2-C-Methyl-D-erythritol 2,4-cyclodiphosphate. 2-Phospho-4-(cytidine 5'-diphospho)-2-C-methyl-D-erythritol <=> 2-C-Methyl-D-erythritol 2,4-cyclodiphosphate + CMP (R05637, EC 4.6.1.12). Catalysed by 2-C-methyl-D-erythritol 4-phosphate cytidylyltransferase / 2-C-methyl-D-erythritol 2,4-cyclodiphosphate synthase: ispD.
(6) 2-C-Methyl-D-erythritol 2,4-cyclodiphosphate <=> 1-Hydroxy-2-methyl-2-butenyl 4-diphosphate. 2-C-Methyl-D-erythritol 2,4-cyclodiphosphate + 2 Reduced ferredoxin <=> 1-Hydroxy-2-methyl-2-butenyl 4-diphosphate + H2O + 2 Oxidized ferredoxin (R08689, EC 1.17.7.1). Catalysed by (E)-4-hydroxy-3-methylbut-2-enyl-diphosphate synthase: ispG (P6897_11625). Alternatively: 1-Hydroxy-2-methyl-2-butenyl 4-diphosphate + H2O + Oxidized flavodoxin <=> 2-C-Methyl-D-erythritol 2,4-cyclodiphosphate + Reduced flavodoxin (R10859, EC 1.17.7.3). Catalysed by (E)-4-hydroxy-3-methylbut-2-enyl-diphosphate synthase: ispG.
(7) 1-Hydroxy-2-methyl-2-butenyl 4-diphosphate <=> Isopentenyl diphosphate. Reaction R05884.
(8) Isopentenyl diphosphate <=> Dimethylallyl diphosphate (R01123, EC 5.3.3.2). Catalysed by isopentenyl-diphosphate Delta-isomerase: fni (P6897_08750).

Leucine biosynthesis, 2-oxoisovalerate => 2-oxoisocaproate (module M00432, complete in this genome)
(1) 3-Methyl-2-oxobutanoic acid + Acetyl-CoA <=> alpha-Isopropylmalate. alpha-Isopropylmalate + CoA <=> Acetyl-CoA + 3-Methyl-2-oxobutanoic acid + H2O (R01213, EC 2.3.3.13). Catalysed by 2-isopropylmalate synthase: leuA (P6897_08370).
(2) alpha-Isopropylmalate <=> (2R,3S)-3-Isopropylmalate. alpha-Isopropylmalate <=> 2-Isopropylmaleate + H2O (R03968, EC 4.2.1.33). Catalysed by 3-isopropylmalate/(R)-2-methylmalate dehydratase small subunit: leuD (P6897_07530). Then: (2R,3S)-3-Isopropylmalate <=> 2-Isopropylmaleate + H2O (R04001, EC 4.2.1.33). Catalysed by 3-isopropylmalate/(R)-2-methylmalate dehydratase small subunit: leuD.
(3) (2R,3S)-3-Isopropylmalate => 4-Methyl-2-oxopentanoate. Reaction R04426 then R01652.

Cysteine biosynthesis, serine => cysteine (module M00021, complete in this genome)
(1) L-Serine <=> O-Acetyl-L-serine. L-Serine + Acetyl-CoA <=> O-Acetyl-L-serine + CoA (R00586, EC 2.3.1.30). Catalysed by serine O-acetyltransferase: cysE (P6897_11790).
(2) O-Acetyl-L-serine + Hydrogen sulfide <=> L-Cysteine. O-Acetyl-L-serine + Hydrogen sulfide <=> L-Cysteine + Acetate (R00897, EC 2.5.1.47). Catalysed by cysteine synthase: cysK (P6897_11785).

Siroheme biosynthesis, glutamyl-tRNA => siroheme (module M00846, partly present)
(1) L-Glutamyl-tRNA(Glu) <=> (S)-4-Amino-5-oxopentanoate. Reaction R04109.
(2) (S)-4-Amino-5-oxopentanoate <=> 5-Aminolevulinate. Reaction R02272.
(3) 5-Aminolevulinate <=> Porphobilinogen. 2 5-Aminolevulinate <=> Porphobilinogen + 2 H2O (R00036, EC 4.2.1.24). Catalysed by porphobilinogen synthase: hemB (P6897_09500).
(4) Porphobilinogen <=> Hydroxymethylbilane. 4 Porphobilinogen + H2O <=> Hydroxymethylbilane + 4 Ammonia (R00084, EC 2.5.1.61). Catalysed by hydroxymethylbilane synthase: hemC (P6897_09510).
(5) Hydroxymethylbilane <=> Uroporphyrinogen III. Reaction R03165.
(6) Uroporphyrinogen III <=> Precorrin 2. 2 S-Adenosyl-L-methionine + Uroporphyrinogen III <=> 2 S-Adenosyl-L-homocysteine + Precorrin 2 (R03194, EC 2.1.1.107). Catalysed by uroporphyrin-III C-methyltransferase / precorrin-2 dehydrogenase / sirohydrochlorin ferrochelatase: cobA (P6897_01845).
(7) Precorrin 2 <=> Sirohydrochlorin. Precorrin 2 + NAD+ <=> Sirohydrochlorin + NADH + H+ (R03947, EC 1.3.1.76). Catalysed by uroporphyrin-III C-methyltransferase / precorrin-2 dehydrogenase / sirohydrochlorin ferrochelatase: cobA.
(8) Sirohydrochlorin <=> Siroheme. Siroheme + 2 H+ <=> Fe2+ + Sirohydrochlorin (R02864, EC 4.99.1.4). Catalysed by uroporphyrin-III C-methyltransferase / precorrin-2 dehydrogenase / sirohydrochlorin ferrochelatase: cobA.

Ornithine-ammonia cycle (module M00978, partly present)
(1) Ammonia <=> L-Glutamine. ATP + L-Glutamate + Ammonia <=> ADP + Orthophosphate + L-Glutamine (R00253, EC 6.3.1.2). Catalysed by glutamine synthetase: glnA (P6897_06600), glnA (P6897_06635).
(2) L-Glutamine <=> Carbamoyl phosphate. 2 ATP + L-Glutamine + HCO3- + H2O <=> 2 ADP + Orthophosphate + L-Glutamate + Carbamoyl phosphate (R00575, EC 6.3.5.5). Catalysed by carbamoyl-phosphate synthase large subunit: carB (P6897_08705); carbamoyl-phosphate synthase small subunit: carA (P6897_08710).
(3) Carbamoyl phosphate <=> L-Citrulline. Carbamoyl phosphate + L-Ornithine <=> Orthophosphate + L-Citrulline (R01398, EC 2.1.3.3). Catalysed by ornithine carbamoyltransferase: argF (P6897_05260).
(4) L-Citrulline <=> N-(L-Arginino)succinate. ATP + L-Citrulline + L-Aspartate <=> AMP + Diphosphate + N-(L-Arginino)succinate (R01954, EC 6.3.4.5). Catalysed by argininosuccinate synthase: argG (P6897_00665).
(5) N-(L-Arginino)succinate <=> L-Arginine. N-(L-Arginino)succinate <=> Fumarate + L-Arginine (R01086, EC 4.3.2.1). Catalysed by argininosuccinate lyase: argH (P6897_05270).
(6) L-Arginine <=> CO2 + Ammonia. Reaction R13308.

Threonine biosynthesis, aspartate => homoserine => threonine (module M00018, partly present)
(1) L-Aspartate <=> 4-Phospho-L-aspartate. ATP + L-Aspartate <=> ADP + 4-Phospho-L-aspartate (R00480, EC 2.7.2.4). Catalysed by aspartate kinase: P6897_11415.
(2) 4-Phospho-L-aspartate <=> L-Aspartate 4-semialdehyde. Reaction R02291.
(3) L-Aspartate 4-semialdehyde <=> L-Homoserine. Reaction R01773 or R01775.
(4) L-Homoserine <=> O-Phospho-L-homoserine. ATP + L-Homoserine <=> ADP + O-Phospho-L-homoserine (R01771, EC 2.7.1.39). Catalysed by homoserine kinase: thrB (P6897_11805).
(5) O-Phospho-L-homoserine <=> L-Threonine. O-Phospho-L-homoserine + H2O <=> L-Threonine + Orthophosphate (R01466, EC 4.2.3.1). Catalysed by threonine synthase: thrC (P6897_11410), thrC (P6897_11810).

Trehalose biosynthesis, D-glucose-1P => trehalose (module M00565, partly present)
(1) D-Glucose 1-phosphate <=> ADP-glucose. ATP + D-Glucose 1-phosphate <=> Diphosphate + ADP-glucose (R00948, EC 2.7.7.27). Catalysed by glucose-1-phosphate adenylyltransferase: glgC (P6897_06435).
(2) ADP-glucose <=> Amylose. Reaction R02421.
(3) Amylose <=> Starch. Reaction R02110.
(4) Starch <=> Maltodextrin. Reaction R11261.
(5) Maltodextrin <=> 1-alpha-D-[(1->4)-alpha-D-Glucosyl](n-1)-alpha-D-glucopyranoside (R01824, EC 5.4.99.15). Catalysed by (1->4)-alpha-D-glucan 1-alpha-D-glucosylmutase: treY (P6897_14505).
(6) 1-alpha-D-[(1->4)-alpha-D-Glucosyl](n-1)-alpha-D-glucopyranoside <=> alpha,alpha-Trehalose. 1-alpha-D-[(1->4)-alpha-D-Glucosyl](n-1)-alpha-D-glucopyranoside + H2O <=> alpha,alpha-Trehalose + Maltodextrin (R11256, EC 3.2.1.141). Catalysed by maltooligosyltrehalose trehalohydrolase: treZ (P6897_14500).

Further reactions
  3-Oxo-OPC8-CoA <=> OPC6-CoA. OPC6-CoA + Acetyl-CoA <=> CoA + 3-Oxo-OPC8-CoA (R07891, EC 2.3.1.16). Catalysed by acetyl-CoA acyltransferase: P6897_06775.
  3-Oxo-OPC6-CoA <=> OPC4-CoA. OPC4-CoA + Acetyl-CoA <=> CoA + 3-Oxo-OPC6-CoA (R07895, EC 2.3.1.16). Catalysed by acetyl-CoA acyltransferase: P6897_06775.
  3-Oxo-OPC4-CoA <=> (+)-7-Isojasmonic acid CoA. (+)-7-Isojasmonic acid CoA + Acetyl-CoA <=> CoA + 3-Oxo-OPC4-CoA (R07899, EC 2.3.1.16). Catalysed by acetyl-CoA acyltransferase: P6897_06775.
  Acetyl-CoA <=> Acetoacetyl-CoA. 2 Acetyl-CoA <=> CoA + Acetoacetyl-CoA (R00238, EC 2.3.1.16). Catalysed by acetyl-CoA acyltransferase: P6897_06775.
  (R)-Mevalonate <=> (R)-5-Phosphomevalonate. ATP + (R)-Mevalonate <=> ADP + (R)-5-Phosphomevalonate (R02245, EC 2.7.1.36). Catalysed by mevalonate kinase: mvk (P6897_08735).
  Isochorismate <=> 2-Succinyl-5-enolpyruvyl-6-hydroxy-3-cyclohexene-1-carboxylate. Isochorismate + 2-Oxoglutarate <=> 2-Succinyl-5-enolpyruvyl-6-hydroxy-3-cyclohexene-1-carboxylate + CO2 (R08165, EC 2.2.1.9). Catalysed by 2-succinyl-5-enolpyruvyl-6-hydroxy-3-cyclohexene-1-carboxylate synthase: menD (P6897_03845).
  2-Succinylbenzoyl-CoA <=> 1,4-Dihydroxy-2-naphthoyl-CoA. 2-Succinylbenzoyl-CoA <=> 1,4-Dihydroxy-2-naphthoyl-CoA + H2O (R07263, EC 4.1.3.36). Catalysed by naphthoate synthase: P6897_03820.
  Pyruvate <=> (S)-2-Acetolactate. (S)-2-Acetolactate + CO2 <=> 2 Pyruvate (R00226, EC 2.2.1.6). Catalysed by acetolactate synthase I/III small subunit: ilvN (P6897_07355).
  (S)-2-Acetolactate <=> 3-Hydroxy-3-methyl-2-oxobutanoic acid (R05071, EC 1.1.1.86). Catalysed by ketol-acid reductoisomerase: ilvC (P6897_07360).
  3-Hydroxy-3-methyl-2-oxobutanoic acid <=> (R)-2,3-Dihydroxy-3-methylbutanoate. (R)-2,3-Dihydroxy-3-methylbutanoate + NADP+ <=> 3-Hydroxy-3-methyl-2-oxobutanoic acid + NADPH + H+ (R04440, EC 1.1.1.86). Catalysed by ketol-acid reductoisomerase: ilvC.
  2-Oxobutanoate <=> (S)-2-Aceto-2-hydroxybutanoate. Pyruvate + 2-Oxobutanoate <=> (S)-2-Aceto-2-hydroxybutanoate + CO2 (R08648, EC 2.2.1.6). Catalysed by acetolactate synthase I/III small subunit: ilvN.
  (S)-2-Aceto-2-hydroxybutanoate <=> (R)-3-Hydroxy-3-methyl-2-oxopentanoate (R05069, EC 1.1.1.86). Catalysed by ketol-acid reductoisomerase: ilvC.
  (R)-3-Hydroxy-3-methyl-2-oxopentanoate <=> (R)-2,3-Dihydroxy-3-methylpentanoate. (R)-2,3-Dihydroxy-3-methylpentanoate + NADP+ <=> (R)-3-Hydroxy-3-methyl-2-oxopentanoate + NADPH + H+ (R05068, EC 1.1.1.86). Catalysed by ketol-acid reductoisomerase: ilvC.
  L-Glutamate <=> L-Glutamyl-tRNA(Glu). tRNA(Glu) + L-Glutamate + ATP <=> L-Glutamyl-tRNA(Glu) + Diphosphate + AMP (R05578, EC 6.1.1.17). Catalysed by glutamyl-tRNA synthetase: gltX (P6897_07430).
  Uroporphyrinogen III <=> Coproporphyrinogen III. Uroporphyrinogen III <=> Coproporphyrinogen III + 4 CO2 (R03197, EC 4.1.1.37). Catalysed by uroporphyrinogen decarboxylase: hemE (P6897_09530).
  Glycine <=> Ammonia. Glycine + Tetrahydrofolate + NAD+ <=> 5,10-Methylenetetrahydrofolate + Ammonia + CO2 + NADH + H+ (R01221, EC 1.4.1.27). Catalysed by dihydrolipoyl dehydrogenase: lpdA (P6897_05900), lpdA (P6897_06660); glycine cleavage system T protein (aminomethyltransferase): gcvT (P6897_09020); glycine cleavage system H protein: gcvH (P6897_09015).
  GTP <=> 2,5-Diamino-6-(5-phospho-D-ribosylamino)pyrimidin-4(3H)-one. GTP + 4 H2O <=> Formate + 2,5-Diamino-6-(5-phospho-D-ribosylamino)pyrimidin-4(3H)-one + 2 Orthophosphate (R00425, EC 3.5.4.25). Catalysed by 3,4-dihydroxy 2-butanone 4-phosphate synthase / GTP cyclohydrolase II: ribB (P6897_10065), ribA (P6897_12745).
  2,5-Diamino-6-(5-phospho-D-ribosylamino)pyrimidin-4(3H)-one <=> 5-Amino-6-(5'-phosphoribosylamino)uracil. 2,5-Diamino-6-(5-phospho-D-ribosylamino)pyrimidin-4(3H)-one + H2O <=> 5-Amino-6-(5'-phosphoribosylamino)uracil + Ammonia (R03459, EC 3.5.4.26). Catalysed by diaminohydroxyphosphoribosylaminopyrimidine deaminase / 5-amino-6-(5-phosphoribosylamino)uracil reductase: ribD (P6897_12735).
  5-Amino-6-(5'-phosphoribosylamino)uracil <=> 5-Amino-6-(5'-phospho-D-ribitylamino)uracil. 5-Amino-6-(5'-phospho-D-ribitylamino)uracil + NADP+ <=> 5-Amino-6-(5'-phosphoribosylamino)uracil + NADPH + H+ (R03458, EC 1.1.1.193). Catalysed by diaminohydroxyphosphoribosylaminopyrimidine deaminase / 5-amino-6-(5-phosphoribosylamino)uracil reductase: ribD.
  D-Ribulose 5-phosphate <=> L-3,4-Dihydroxybutan-2-one 4-phosphate. D-Ribulose 5-phosphate <=> L-3,4-Dihydroxybutan-2-one 4-phosphate + Formate (R07281, EC 4.1.99.12). Catalysed by 3,4-dihydroxy 2-butanone 4-phosphate synthase / GTP cyclohydrolase II: ribB, ribA.
  5-Amino-6-(1-D-ribitylamino)uracil + L-3,4-Dihydroxybutan-2-one 4-phosphate <=> 6,7-Dimethyl-8-(D-ribityl)lumazine. 5-Amino-6-(1-D-ribitylamino)uracil + L-3,4-Dihydroxybutan-2-one 4-phosphate <=> 6,7-Dimethyl-8-(D-ribityl)lumazine + 2 H2O + Orthophosphate (R04457, EC 2.5.1.78). Catalysed by 6,7-dimethyl-8-ribityllumazine synthase: ribH (P6897_12750).
  Indoleglycerol phosphate <=> Indole. Indoleglycerol phosphate <=> Indole + D-Glyceraldehyde 3-phosphate (R02340, EC 4.2.1.20). Catalysed by tryptophan synthase alpha chain: trpA (P6897_08620).
  L-Methionine <=> S-Adenosyl-L-methionine. Orthophosphate + Diphosphate + S-Adenosyl-L-methionine <=> ATP + L-Methionine + H2O (R00177, EC 2.5.1.6). Catalysed by S-adenosylmethionine synthetase: metK (P6897_08685).
  (2S,4S)-4-Hydroxy-2,3,4,5-tetrahydrodipicolinate <=> 2,3,4,5-Tetrahydrodipicolinate. 2,3,4,5-Tetrahydrodipicolinate + NAD+ + H2O <=> (2S,4S)-4-Hydroxy-2,3,4,5-tetrahydrodipicolinate + NADH + H+ (R04198, EC 1.17.1.8). Catalysed by 4-hydroxy-tetrahydrodipicolinate reductase: dapB (P6897_04970).
  (2S,4S)-4-Hydroxy-2,3,4,5-tetrahydrodipicolinate <=> 2,3,4,5-Tetrahydrodipicolinate. 2,3,4,5-Tetrahydrodipicolinate + NADP+ + H2O <=> (2S,4S)-4-Hydroxy-2,3,4,5-tetrahydrodipicolinate + NADPH + H+ (R04199, EC 1.17.1.8). Catalysed by 4-hydroxy-tetrahydrodipicolinate reductase: dapB.
  LL-2,6-Diaminoheptanedioate <=> meso-2,6-Diaminoheptanedioate (R02735, EC 5.1.1.7). Catalysed by diaminopimelate epimerase: dapF (P6897_05095).
  2-Dehydro-3-deoxy-D-arabino-heptonate 7-phosphate <=> 3-Dehydroquinate. 2-Dehydro-3-deoxy-D-arabino-heptonate 7-phosphate <=> 3-Dehydroquinate + Orthophosphate (R03083, EC 4.2.3.4). Catalysed by 3-dehydroquinate synthase: aroB (P6897_06990).
  3-Dehydroquinate <=> 3-Dehydroshikimate. 3-Dehydroquinate <=> 3-Dehydroshikimate + H2O (R03084, EC 4.2.1.10). Catalysed by 3-dehydroquinate dehydratase II: aroQ (P6897_06995).
  Shikimate 3-phosphate <=> 5-O-(1-Carboxyvinyl)-3-phosphoshikimate. Phosphoenolpyruvate + Shikimate 3-phosphate <=> Orthophosphate + 5-O-(1-Carboxyvinyl)-3-phosphoshikimate (R03460, EC 2.5.1.19). Catalysed by 3-phosphoshikimate 1-carboxyvinyltransferase: aroA (P6897_12160).
  Isocitrate <=> Glyoxylate. Isocitrate <=> Succinate + Glyoxylate (R00479, EC 4.1.3.1). Catalysed by isocitrate/methylisocitrate lyase: aceA (P6897_04105).
  Indoleglycerol phosphate <=> L-Tryptophan. L-Serine + Indoleglycerol phosphate <=> L-Tryptophan + D-Glyceraldehyde 3-phosphate + H2O (R02722, EC 4.2.1.20). Catalysed by tryptophan synthase alpha chain: trpA.
  dTDP-glucose <=> dTDP-4-oxo-6-deoxy-D-glucose. dTDP-glucose <=> dTDP-4-oxo-6-deoxy-D-glucose + H2O (R06513, EC 4.2.1.46). Catalysed by dTDP-glucose 4,6-dehydratase: rfbB (P6897_12415).
  Prephenate <=> Phenylpyruvate. Prephenate <=> Phenylpyruvate + H2O + CO2 (R01373, EC 4.2.1.51). Catalysed by prephenate dehydratase: pheA (P6897_03015).
  L-Arogenate <=> L-Phenylalanine. L-Arogenate <=> L-Phenylalanine + H2O + CO2 (R00691, EC 4.2.1.51). Catalysed by prephenate dehydratase: pheA.
  Acetate <=> Acetyl-CoA. ATP + Acetate + CoA <=> AMP + Diphosphate + Acetyl-CoA (R00235, EC 6.2.1.1). Catalysed by acetyl-CoA synthetase: acs (P6897_11335).
  Propanoyl-CoA + Acetyl-CoA <=> 2-Methylacetoacetyl-CoA. Propanoyl-CoA + Acetyl-CoA <=> CoA + 2-Methylacetoacetyl-CoA (R00927, EC 2.3.1.16). Catalysed by acetyl-CoA acyltransferase: P6897_06775.
  cis-beta-D-Glucosyl-2-hydroxycinnamate <=> cis-2-Hydroxycinnamate. cis-beta-D-Glucosyl-2-hydroxycinnamate + H2O <=> cis-2-Hydroxycinnamate + D-Glucose (R04998, EC 3.2.1.21). Catalysed by beta-glucosidase: P6897_01075.
  Acetaldehyde <=> Acetate. Acetaldehyde + NADP+ + H2O <=> Acetate + NADPH + H+ (R00711, EC 1.2.1.-). Catalysed by aldehyde dehydrogenase: P6897_15790.
  Pyruvate <=> Phosphoenolpyruvate. ATP + Pyruvate <=> ADP + Phosphoenolpyruvate (R00200, EC 2.7.1.40). Catalysed by pyruvate kinase: pyk (P6897_08600).
  Pyruvate <=> Acetyl-CoA. Pyruvate + CoA + NAD+ <=> Acetyl-CoA + CO2 + NADH + H+ (R00209, EC 1.2.1.104). Catalysed by pyruvate dehydrogenase E1 component: aceE (P6897_06560); dihydrolipoyl dehydrogenase: lpdA; pyruvate dehydrogenase E2 component (dihydrolipoyllysine-residue acetyltransferase): sucB (P6897_06655).
  Sinapyl alcohol <=> Syringyl lignin (R03919, EC 1.11.1.21). Catalysed by catalase-peroxidase: katG (P6897_12280).
  Coniferyl alcohol <=> Guaiacyl lignin (R02596, EC 1.11.1.21). Catalysed by catalase-peroxidase: katG.
  4-Coumaryl alcohol <=> p-Hydroxyphenyl lignin (R04007, EC 1.11.1.21). Catalysed by catalase-peroxidase: katG.
  L-Valine <=> 3-Methyl-2-oxobutanoic acid. L-Valine + Pyruvate <=> 3-Methyl-2-oxobutanoic acid + L-Alanine (R01215, EC 2.6.1.66). Catalysed by alanine-synthesizing transaminase: P6897_12215.
  2-Oxoglutarate <=> Succinyl-CoA. 2-Oxoglutarate + CoA + NAD+ <=> Succinyl-CoA + CO2 + NADH + H+ (R08549, EC 1.2.1.105). Catalysed by dihydrolipoyl dehydrogenase: lpdA.
  L-Glutamate <=> 2-Oxoglutarate. 2 L-Glutamate + NADP+ <=> L-Glutamine + 2-Oxoglutarate + NADPH + H+ (R00114, EC 1.4.1.13). Catalysed by glutamate synthase (NADPH) large chain: gltB (P6897_08610); glutamate synthase (NADPH) small chain: P6897_08605.
  L-Glutamate <=> L-Glutamyl 5-phosphate. ATP + L-Glutamate <=> ADP + L-Glutamyl 5-phosphate (R00239, EC 2.7.2.11). Catalysed by glutamate 5-kinase: proB (P6897_08205).
  N-Acetyl-L-glutamate <=> N-Acetyl-L-glutamate 5-phosphate. ATP + N-Acetyl-L-glutamate <=> ADP + N-Acetyl-L-glutamate 5-phosphate (R02649, EC 2.7.2.8). Catalysed by acetylglutamate kinase: argB (P6897_05250).
  Uroporphyrinogen I <=> Coproporphyrinogen I. Uroporphyrinogen I <=> Coproporphyrinogen I + 4 CO2 (R04972, EC 4.1.1.37). Catalysed by uroporphyrinogen decarboxylase: hemE.
  3-Phospho-D-glycerate <=> 3-Phosphonooxypyruvate. 3-Phospho-D-glycerate + NAD+ <=> 3-Phosphonooxypyruvate + NADH + H+ (R01513, EC 1.1.1.95). Catalysed by D-3-phosphoglycerate dehydrogenase / 2-oxoglutarate reductase: P6897_09350.
  L-Serine <=> Pyruvate. L-Serine <=> Pyruvate + Ammonia (R00220, EC 4.3.1.19). Catalysed by threonine dehydratase: ilvA (P6897_09225).
  L-Serine <=> O-Phospho-L-serine. O-Phospho-L-serine + H2O <=> L-Serine + Orthophosphate (R00582, EC 3.1.3.3). Catalysed by phosphoserine phosphatase: serB (P6897_06430).
  O-Phospho-L-serine <=> 3-Phosphonooxypyruvate. O-Phospho-L-serine + 2-Oxoglutarate <=> 3-Phosphonooxypyruvate + L-Glutamate (R04173, EC 2.6.1.52). Catalysed by phosphoserine aminotransferase: serC (P6897_10365).
  Ammonia <=> L-Glutamine. L-Glutamine + H2O <=> L-Glutamate + Ammonia (R00256, EC 3.5.1.2, 6.3.5.5). Catalysed by glutaminase: glsA (P6897_06505); carbamoyl-phosphate synthase large subunit: carB; carbamoyl-phosphate synthase small subunit: carA; phosphoribosylformylglycinamidine synthase subunit PurQ / glutaminase: purQ (P6897_01050).
  L-Proline <=> (S)-1-Pyrroline-5-carboxylate. L-Proline + NAD+ <=> (S)-1-Pyrroline-5-carboxylate + NADH + H+ (R01248, EC 1.5.1.2). Catalysed by pyrroline-5-carboxylate reductase: proC (P6897_03715).
  L-Proline <=> (S)-1-Pyrroline-5-carboxylate. L-Proline + NADP+ <=> (S)-1-Pyrroline-5-carboxylate + NADPH + H+ (R01251, EC 1.5.1.2). Catalysed by pyrroline-5-carboxylate reductase: proC.
  ATP + Glycerol <=> ADP + sn-Glycerol 3-phosphate (R00847, EC 2.7.1.30). Catalysed by glycerol kinase: glpK (P6897_02375).
  ADP <=> ATP. ATP + NDP <=> ADP + Nucleoside triphosphate (R00331, EC 2.7.4.6). Catalysed by nucleoside-diphosphate kinase: ndk (P6897_08170).
  N-Acetyl-L-glutamate 5-semialdehyde <=> N-Acetyl-L-glutamate 5-phosphate. N-Acetyl-L-glutamate 5-semialdehyde + Orthophosphate + NADP+ <=> N-Acetyl-L-glutamate 5-phosphate + NADPH + H+ (R03443, EC 1.2.1.38). Catalysed by N-acetyl-gamma-glutamyl-phosphate reductase: argC (P6897_05240).
  D-Fructose 1,6-bisphosphate <=> Glycerone phosphate + D-Glyceraldehyde 3-phosphate (R01068, EC 4.1.2.13). Catalysed by fructose-bisphosphate aldolase, class II: fbaA (P6897_09145).
  D-Glyceraldehyde 3-phosphate <=> 3-Phospho-D-glyceroyl phosphate. D-Glyceraldehyde 3-phosphate + Orthophosphate + NAD+ <=> 3-Phospho-D-glyceroyl phosphate + NADH + H+ (R01061, EC 1.2.1.12). Catalysed by glyceraldehyde 3-phosphate dehydrogenase (phosphorylating): gap (P6897_06270).
  D-Glyceraldehyde 3-phosphate + Sedoheptulose 7-phosphate <=> D-Erythrose 4-phosphate + D-Fructose 6-phosphate. Sedoheptulose 7-phosphate + D-Glyceraldehyde 3-phosphate <=> D-Erythrose 4-phosphate + D-Fructose 6-phosphate (R08575, EC 2.2.1.2). Catalysed by transaldolase: tal (P6897_06315).
  D-Fructose 6-phosphate <=> D-Fructose 1,6-bisphosphate. D-Fructose 1,6-bisphosphate + H2O <=> D-Fructose 6-phosphate + Orthophosphate (R00762, EC 3.1.3.11). Catalysed by fructose-1,6-bisphosphatase II: glpX (P6897_09140).
  2-Oxoadipate <=> Glutaryl-CoA. 2-Oxoadipate + CoA + NAD+ <=> Glutaryl-CoA + CO2 + NADH + H+ (R01933, EC 1.2.1.-). Catalysed by dihydrolipoyl dehydrogenase: lpdA.
  Indole <=> L-Tryptophan. L-Serine + Indole <=> L-Tryptophan + H2O (R00674, EC 4.2.1.20). Catalysed by tryptophan synthase alpha chain: trpA.
  D-Glucose 1-phosphate <=> alpha-D-Glucose 6-phosphate (R00959, EC 5.4.2.2). Catalysed by phosphoglucomutase: pgm (P6897_03000).
  beta-D-Glucose 6-phosphate <=> D-Glucono-1,5-lactone 6-phosphate. beta-D-Glucose 6-phosphate + NADP+ <=> D-Glucono-1,5-lactone 6-phosphate + NADPH + H+ (R02736, EC 1.1.1.363, 1.1.1.49). Catalysed by glucose-6-phosphate 1-dehydrogenase: zwf (P6897_06305).
  D-Glucono-1,5-lactone 6-phosphate <=> 6-Phospho-D-gluconate. D-Glucono-1,5-lactone 6-phosphate + H2O <=> 6-Phospho-D-gluconate (R02035, EC 3.1.1.31). Catalysed by 6-phosphogluconolactonase: pgl (P6897_06295).
  6-Phospho-D-gluconate <=> D-Ribulose 5-phosphate. 6-Phospho-D-gluconate + NADP+ <=> D-Ribulose 5-phosphate + CO2 + NADPH + H+ (R01528, EC 1.1.1.44). Catalysed by 6-phosphogluconate dehydrogenase: gndA (P6897_09365).
  6-Phospho-D-gluconate <=> D-Ribulose 5-phosphate. 6-Phospho-D-gluconate + NAD+ <=> D-Ribulose 5-phosphate + CO2 + NADH + H+ (R10221, EC 1.1.1.343). Catalysed by 6-phosphogluconate dehydrogenase: gndA.
  beta-D-Glucose 6-phosphate <=> D-Glucono-1,5-lactone 6-phosphate. beta-D-Glucose 6-phosphate + NAD+ <=> D-Glucono-1,5-lactone 6-phosphate + NADH + H+ (R10907, EC 1.1.1.363). Catalysed by glucose-6-phosphate 1-dehydrogenase: zwf.
  D-Glucose 1-phosphate <=> D-Glucose 6-phosphate (R08639, EC 5.4.2.2). Catalysed by phosphoglucomutase: pgm.
  Starch <=> D-Glucose 1-phosphate. Starch + Orthophosphate <=> Amylose + D-Glucose 1-phosphate (R02111, EC 2.4.1.1). Catalysed by 4-alpha-glucanotransferase: malQ (P6897_15810).
  Succinate <=> Succinyl-CoA. ATP + Succinate + CoA <=> ADP + Orthophosphate + Succinyl-CoA (R00405, EC 6.2.1.5). Catalysed by succinyl-CoA synthetase alpha subunit: sucD (P6897_13050); succinyl-CoA synthetase beta subunit: sucC (P6897_13055).
  Succinate <=> Fumarate. Quinone + Succinate <=> Hydroquinone + Fumarate (R02164, EC 1.3.5.1). Catalysed by succinate dehydrogenase flavoprotein subunit: sdhA (P6897_12690).
  L-Threonine <=> 2-Oxobutanoate. L-Threonine <=> 2-Oxobutanoate + Ammonia (R00996, EC 4.3.1.19). Catalysed by threonine dehydratase: ilvA.
  IMP <=> 1-(5'-Phosphoribosyl)-5-formamido-4-imidazolecarboxamide. IMP + H2O <=> 1-(5'-Phosphoribosyl)-5-formamido-4-imidazolecarboxamide (R01127, EC 3.5.4.10). Catalysed by phosphoribosylaminoimidazolecarboxamide formyltransferase / IMP cyclohydrolase: purH (P6897_13030).
  Xanthosine 5'-phosphate <=> Xanthine. Xanthosine 5'-phosphate + Diphosphate <=> Xanthine + 5-Phospho-alpha-D-ribose 1-diphosphate (R02142, EC 2.4.2.8). Catalysed by hypoxanthine phosphoribosyltransferase: hpt (P6897_01730).
  Ethanol <=> Acetaldehyde. Ethanol + NAD+ <=> Acetaldehyde + NADH + H+ (R00754, EC 1.1.1.1). Catalysed by acetaldehyde dehydrogenase / alcohol dehydrogenase: adhE (P6897_05855).
  5-Phosphoribosylamine <=> 5-Phospho-alpha-D-ribose 1-diphosphate. 5-Phosphoribosylamine + Diphosphate + L-Glutamate <=> L-Glutamine + 5-Phospho-alpha-D-ribose 1-diphosphate + H2O (R01072, EC 2.4.2.14). Catalysed by amidophosphoribosyltransferase: purF (P6897_01185).
  Prunasin <=> Mandelonitrile. Prunasin + H2O <=> Mandelonitrile + D-Glucose (R02558, EC 3.2.1.21). Catalysed by beta-glucosidase: P6897_01075.
  Prunasin <=> Amygdalin. Prunasin + D-Glucose <=> Amygdalin + H2O (R02985, EC 3.2.1.21). Catalysed by beta-glucosidase: P6897_01075.
  5'-Phosphoribosyl-N-formylglycinamide <=> 2-(Formamido)-N1-(5'-phosphoribosyl)acetamidine. ATP + 5'-Phosphoribosyl-N-formylglycinamide + L-Glutamine + H2O <=> ADP + Orthophosphate + 2-(Formamido)-N1-(5'-phosphoribosyl)acetamidine + L-Glutamate (R04463, EC 6.3.5.3). Catalysed by phosphoribosylformylglycinamidine synthase subunit PurS: purS (P6897_01055); phosphoribosylformylglycinamidine synthase subunit PurQ / glutaminase: purQ; phosphoribosylformylglycinamidine synthase subunit PurL: purL (P6897_00890).
  2-(Formamido)-N1-(5'-phosphoribosyl)acetamidine <=> Aminoimidazole ribotide. ATP + 2-(Formamido)-N1-(5'-phosphoribosyl)acetamidine <=> ADP + Orthophosphate + Aminoimidazole ribotide (R04208, EC 6.3.3.1). Catalysed by phosphoribosylformylglycinamidine cyclo-ligase: purM (P6897_01180).
  1-(5'-Phosphoribosyl)-5-amino-4-(N-succinocarboxamide)-imidazole <=> 1-(5'-Phosphoribosyl)-5-amino-4-imidazolecarboxamide. 1-(5'-Phosphoribosyl)-5-amino-4-(N-succinocarboxamide)-imidazole <=> Fumarate + 1-(5'-Phosphoribosyl)-5-amino-4-imidazolecarboxamide (R04559, EC 4.3.2.2). Catalysed by adenylosuccinate lyase: purB (P6897_15480).
  1-(5'-Phosphoribosyl)-5-amino-4-imidazolecarboxamide <=> 1-(5'-Phosphoribosyl)-5-formamido-4-imidazolecarboxamide. 10-Formyltetrahydrofolate + 1-(5'-Phosphoribosyl)-5-amino-4-imidazolecarboxamide <=> Tetrahydrofolate + 1-(5'-Phosphoribosyl)-5-formamido-4-imidazolecarboxamide (R04560, EC 2.1.2.3). Catalysed by phosphoribosylaminoimidazolecarboxamide formyltransferase / IMP cyclohydrolase: purH.
  UDP-glucose <=> D-Glucose 1-phosphate. UTP + D-Glucose 1-phosphate <=> Diphosphate + UDP-glucose (R00289, EC 2.7.7.9). Catalysed by UTP--glucose-1-phosphate uridylyltransferase: galU (P6897_09935).
  alpha,alpha'-Trehalose 6-phosphate <=> alpha,alpha-Trehalose. alpha,alpha'-Trehalose 6-phosphate + H2O <=> alpha,alpha-Trehalose + Orthophosphate (R02778, EC 3.1.3.12). Catalysed by trehalose 6-phosphate phosphatase: otsB (P6897_07340).
  (S)-3-Methyl-2-oxopentanoic acid + Enzyme N6-(lipoyl)lysine <=> [Dihydrolipoyllysine-residue (2-methylpropanoyl)transferase] S-(2-methylbutanoyl)dihydrolipoyllysine + CO2 (R04225, EC 1.2.4.4). Catalysed by 2-oxoisovalerate dehydrogenase E1 component subunit alpha: P6897_15425.
  Enzyme N6-(dihydrolipoyl)lysine + NAD+ <=> Enzyme N6-(lipoyl)lysine + NADH + H+ (R07618, EC 1.8.1.4). Catalysed by dihydrolipoyl dehydrogenase: lpdA.

Modules complete in this genome
  Cysteine biosynthesis, serine => cysteine (M00021)
  Histidine biosynthesis, PRPP => histidine (M00026)
  Glyoxylate cycle (M00012)
  C5 isoprenoid biosynthesis, mevalonate pathway (M00095)
  C5 isoprenoid biosynthesis, non-mevalonate pathway (M00096)
  Leucine biosynthesis, 2-oxoisovalerate => 2-oxoisocaproate (M00432)
